Bacteroides thetaiotaomicron 7330 (maitevs/proyecto_redes): Pyruvate metabolism
Organism: Bacteroides thetaiotaomicron
9 reactions and 15 genes.
The model file names no subsystems; reactions are grouped by the subsystem or pathway that their identifiers have in BiGG, VMH, KEGG or MetaCyc, so a group may be only a fragment of its pathway.

- 2 Ferricytochrome c + D-lactate → 2 Ferrocytochrome C + 2 H+ + Pyruvate in the cytosol. D-Lactate dehydrogenase irreversible, encoded by Bacteroides_thetaiotaomicron_7330___RAST_CDS_1527.
- Acetyl-CoA + CO2 + Reduced-Ferredoxin ⇌ CoA + Oxidized-Ferredoxin + H+ + Pyruvate in the cytosol. Pyruvate-flavodoxin oxidoreductase (EC 1.2.7.-), encoded by Bacteroides_thetaiotaomicron_7330___RAST_CDS_1300.
- D-lactate + NAD+ ⇌ H+ + NADH + Pyruvate in the cytosol. D-Lactate Dehydrogenase (EC 1.1.1.28), encoded by Bacteroides_thetaiotaomicron_7330___RAST_CDS_1527.
- CoA + Pyruvate → Acetyl-CoA + Formate in the cytosol. Pyruvate formate lyase (EC 2.3.1.54), encoded by Bacteroides_thetaiotaomicron_7330___RAST_CDS_3339 or Bacteroides_thetaiotaomicron_7330___RAST_CDS_2748 or Bacteroides_thetaiotaomicron_7330___RAST_CDS_3340.
- Acetyl-CoA + Carboxybiotin-carboxyl-carrier protein → Holocarboxylase (biotin covalent bound to Lys residue of apoC) + Malonyl-CoA in the cytosol. Acetyl-CoA carbon-dioxide ligase ADP-forming, encoded by (Bacteroides_thetaiotaomicron_7330___RAST_CDS_1120 or Bacteroides_thetaiotaomicron_7330___RAST_CDS_1832) and (Bacteroides_thetaiotaomicron_7330___RAST_CDS_1120 or Bacteroides_thetaiotaomicron_7330___RAST_CDS_1832).
- Acetyl-CoA + phosphate ⇌ Acetyl phosphate + CoA in the cytosol. Phosphotransacetylase (EC 2.3.1.8), encoded by Bacteroides_thetaiotaomicron_7330___RAST_CDS_4738.
- Acetate + ATP-energy ⇌ Acetyl phosphate + ADP in the cytosol. Acetate kinase (EC 2.7.2.1, 2.7.2.15), encoded by Bacteroides_thetaiotaomicron_7330___RAST_CDS_4737.
- Acetate + ATP-energy + CoA → Acetyl-CoA + AMP + Diphosphate in the cytosol. Acetyl Coenzyme A Synthetase (EC 6.2.1.1), no gene assigned.
- H+ + Oxaloacetate → CO2 + Pyruvate in the cytosol. Oxaloacetate Decarboxylase (EC 1.1.1.38, 1.1.1.40, 4.1.1.3), encoded by Bacteroides_thetaiotaomicron_7330___RAST_CDS_1350 or Bacteroides_thetaiotaomicron_7330___RAST_CDS_1351 or Bacteroides_thetaiotaomicron_7330___RAST_CDS_2914 or Bacteroides_thetaiotaomicron_7330___RAST_CDS_1352 or Bacteroides_thetaiotaomicron_7330___RAST_CDS_1360 or Bacteroides_thetaiotaomicron_7330___RAST_CDS_3797.

Genes: Bacteroides_thetaiotaomicron_7330___RAST_CDS_1527, Bacteroides_thetaiotaomicron_7330___RAST_CDS_1120, Bacteroides_thetaiotaomicron_7330___RAST_CDS_1832, Bacteroides_thetaiotaomicron_7330___RAST_CDS_4737, Bacteroides_thetaiotaomicron_7330___RAST_CDS_1300, Bacteroides_thetaiotaomicron_7330___RAST_CDS_4738, Bacteroides_thetaiotaomicron_7330___RAST_CDS_1350, Bacteroides_thetaiotaomicron_7330___RAST_CDS_1351, Bacteroides_thetaiotaomicron_7330___RAST_CDS_2914, Bacteroides_thetaiotaomicron_7330___RAST_CDS_1352, Bacteroides_thetaiotaomicron_7330___RAST_CDS_1360, Bacteroides_thetaiotaomicron_7330___RAST_CDS_3797, Bacteroides_thetaiotaomicron_7330___RAST_CDS_3339, Bacteroides_thetaiotaomicron_7330___RAST_CDS_2748, Bacteroides_thetaiotaomicron_7330___RAST_CDS_3340